A KEGG organism pathway
Organism: Aggregatibacter actinomycetemcomitans NUM4039 (Prokaryotes > Bacteria > other Gammaproteobacteria > Aggregatibacter)
The steps and any description are KEGG's general ones. This genome's genes are matched to them by orthology.

## Reactions
3-Oxohexanoyl-CoA <=> Butanoyl-CoA + Acetyl-CoA. Acetyl-CoA + Butanoyl-CoA <=> CoA + 3-Oxohexanoyl-CoA (R01177, EC 2.3.1.9). Catalysed by acetyl-CoA C-acetyltransferase: atoB (AANUM_0143).
Acetoacetyl-CoA <=> Acetyl-CoA. 2 Acetyl-CoA <=> CoA + Acetoacetyl-CoA (R00238, EC 2.3.1.9). Catalysed by acetyl-CoA C-acetyltransferase: atoB.
Hexadecanoic acid <=> Palmitoyl-CoA. ATP + Hexadecanoic acid + CoA <=> AMP + Palmitoyl-CoA + Diphosphate (R01280, EC 6.2.1.3). Catalysed by long-chain-fatty-acid---CoA ligase: AANUM_1111, AANUM_1649.
Acyl-carrier protein + Long-chain fatty acid <=> Long-chain acyl-[acyl-carrier protein]. ATP + Long-chain fatty acid + Acyl-carrier protein <=> AMP + Diphosphate + Long-chain acyl-[acyl-carrier protein] (R01406, EC 6.2.1.20). Catalysed by acyl-[acyl-carrier-protein]-phospholipid O-acyltransferase / long-chain-fatty-acid--[acyl-carrier-protein] ligase: AANUM_1756.
Primary alcohol <=> Aldehyde. Primary alcohol + NAD+ <=> Aldehyde + NADH + H+ (R00623, EC 1.1.1.1). Catalysed by S-(hydroxymethyl)glutathione dehydrogenase / alcohol dehydrogenase: AANUM_0855; acetaldehyde dehydrogenase / alcohol dehydrogenase: AANUM_1370.

Name of this pathway: Fatty acid degradation - Aggregatibacter actinomycetemcomitans NUM4039
KEGG pathway aacn00071
Class: Metabolism > Lipid metabolism

## Modules complete in this genome
beta-Oxidation, acyl-CoA synthesis (M00086)
